Cardiolipin Biosynthesis CL(i-14:0/a-13:0/i-12:0/i-22:0) (SMP0060954, PW061904)

Organism: Homo sapiens
Category: Disease

Summary
Cardiolipin (CL) is an important component of the inner mitochondrial membrane where it constitutes about 20% of the total lipid composition. It is essential for the optimal function of numerous enzymes that are involved in mitochondrial energy metabolism. (Wikipedia) Cardiolipin biosynthesis occurs mainly in the mitochondria, but there also exists an alternative synthesis route for CDP-diacylglycerol that takes place in the endoplasmic reticulum. This second route may supplement this pathway. All membrane-localized enzymes are coloured dark green in the image. First, dihydroxyacetone phosphate (or glycerone phosphate) from glycolysis is used by the cytosolic enzyme glycerol-3-phosphate dehydrogenase [NAD(+)] to synthesize sn-glycerol 3-phosphate. Second, the mitochondrial outer membrane enzyme glycerol-3-phosphate acyltransferase esterifies an acyl-group to the sn-1 position of sn-glycerol 3-phosphate to form 1-acyl-sn-glycerol 3-phosphate (lysophosphatidic acid or LPA). Third, the enzyme 1-acyl-sn-glycerol-3-phosphate acyltransferase converts LPA into phosphatidic acid (PA or 1,2-diacyl-sn-glycerol 3-phosphate) by esterifying an acyl-group to the sn-2 position of the glycerol backbone. PA is then transferred to the inner mitochondrial membrane to continue cardiolipin synthesis. Fourth, magnesium-dependent phosphatidate cytidylyltransferase catalyzes the conversion of PA into CDP-diacylglycerol. Fifth, CDP-diacylglycerol--glycerol-3-phosphate 3-phosphatidyltransferase synthesizes phosphatidylglycerophosphate (PGP). Sixth, phosphatidylglycerophosphatase and protein-tyrosine phosphatase dephosphorylates PGP to form phosphatidylglycerol (PG). Last, cardiolipin synthase catalyzes the synthesis of cardiolipin by transferring a phosphatidyl group from a second CDP-diacylglycerol to PG. It requires a divalent metal cation cofactor. Newly synthesized cardiolipins undergo remodeling, a process carried out by the enzyme tafazzin. A mutated tafazzin gene disrupts this post-synthetic remodeling and causes Barth syndrome (BTHS), an X-linked human disease (PMID: 16973164). BTHS patients seem to lack acyl specificity and consequently, many potential cardiolipin species can exist (PMID: 16226238).

Proteins
Phosphatidate cytidylyltransferase 2 (CDS2, O95674); Cardiolipin synthase (CRLS1, Q9UJA2); CDP-diacylglycerol--glycerol-3-phosphate 3-phosphatidyltransferase, mitochondrial (PGS1, Q32NB8); Glycerol-3-phosphate acyltransferase 1, mitochondrial (GPAM, Q9HCL2); Glycerol-3-phosphate dehydrogenase [NAD(+)], cytoplasmic (GPD1, P21695); Phosphatidylglycerophosphatase and protein-tyrosine phosphatase 1 (PTPMT1, Q8WUK0); 1-acyl-sn-glycerol-3-phosphate acyltransferase epsilon (AGPAT5, Q9NUQ2)

Metabolites
Anteisotridecanoyl-CoA; CDP-DG(i-12:0/i-22:0); CDP-DG(i-14:0/a-13:0); CL(i-14:0/a-13:0/i-12:0/i-22:0); Coenzyme A; Cytidine monophosphate; Cytidine triphosphate; Dihydroxyacetone phosphate; Glycerol 3-phosphate; Hydrogen Ion; Isotetradecanoyl-CoA; LPA(i-14:0/0:0); NAD; NADH; PA(i-14:0/a-13:0); PG(i-14:0/a-13:0); PGP(i-14:0/a-13:0); Phosphate; Pyrophosphate; Water

Reactions and transport
1. NADH + Dihydroxyacetone phosphate + Hydrogen Ion => NAD + Glycerol 3-phosphate; enzyme: Glycerol-3-phosphate dehydrogenase [NAD(+)], cytoplasmic (GPD1)
2. Isotetradecanoyl-CoA + Glycerol 3-phosphate => Coenzyme A + LPA(i-14:0/0:0); enzyme: Glycerol-3-phosphate acyltransferase 1, mitochondrial (GPAM)
3. LPA(i-14:0/0:0) + Anteisotridecanoyl-CoA => Coenzyme A + PA(i-14:0/a-13:0); enzyme: 1-acyl-sn-glycerol-3-phosphate acyltransferase epsilon (AGPAT5)
4. Cytidine triphosphate + PA(i-14:0/a-13:0) => CDP-DG(i-14:0/a-13:0) + Pyrophosphate; enzyme: Phosphatidate cytidylyltransferase 2 (CDS2); EC 2.7.7.41
5. CDP-DG(i-14:0/a-13:0) + Glycerol 3-phosphate => Cytidine monophosphate + PGP(i-14:0/a-13:0); enzyme: CDP-diacylglycerol--glycerol-3-phosphate 3-phosphatidyltransferase, mitochondrial (PGS1); EC 2.7.8.5
6. Water + PGP(i-14:0/a-13:0) => PG(i-14:0/a-13:0) + Phosphate; enzyme: Phosphatidylglycerophosphatase and protein-tyrosine phosphatase 1 (PTPMT1)
7. CDP-DG(i-12:0/i-22:0) + PG(i-14:0/a-13:0) => Cytidine monophosphate + CL(i-14:0/a-13:0/i-12:0/i-22:0); enzyme: Cardiolipin synthase (CRLS1)

Linked pathways
Glycolysis via Dihydroxyacetone phosphate

References
PMID 16678169, PMID 21173190, PMID 22409430, PMID 18238778, PMID 16460752, PMID 24549054, PMID 7772607, PMID 14702039, PMID 17974005